Alanine, aspartate and glutamate metabolism in Corynebacterium ulcerans FRC58
Subsystem of 1408268.58 (emmamglass/PATHGENN), a genome-scale metabolic model of Corynebacterium ulcerans FRC58. It holds 18 reactions and 24 genes.
The model file names no subsystems; reactions are grouped by the subsystem or pathway that their identifiers have in BiGG, VMH, KEGG or MetaCyc, so a group may be only a fragment of its pathway.
The model names genes by KEGG entries, such as cuc:CULC809_01444. These are probably homologs, not this organism's own genes.

1. L-Alanine:NAD+ oxidoreductase (deaminating) (rxn00278_c), EC 1.4.1.1
   H2O + NAD + L-Alanine <-> NADH + NH3 + Pyruvate + H+  (cytosol)
   Genes: cuc:CULC809_01444

2. ALT (rxn38029_c), EC 2.6.1.2
   2-Oxoglutarate + L-Alanine <-> Pyruvate + L-Glutamate  (cytosol)
   Genes: cue:CULC0102_2146

3. GOGAT (rxn27889_c), EC 1.4.1.13
   NADP + 2 L-Glutamate <-> NADPH + 2-Oxoglutarate + L-Glutamine + H+  (cytosol)
   Genes: tna:CTN_0818

4. Glutamate Dehydrogenase 2 (rxn27887_c), EC 1.4.1.3, 1.4.1.4
   H2O + NADP + L-Glutamate <-> NADPH + NH3 + 2-Oxoglutarate + H+  (cytosol)
   Genes: tna:CTN_0818 or cul:CULC22_01459

5. 2-Oxoglutaramate amidohydrolase (rxn31885_c), EC 3.5.1.-, 3.5.1.111, 3.5.1.3
   2-Oxoglutaramate + H2O <-> NH3 + 2-Oxoglutarate  (cytosol)
   Genes: psyh:D0S48_03255 or hgn:E6W36_08880

6. Gaba Transaminase (rxn27867_c), EC 2.6.1.19
   GABA + 2-Oxoglutarate <-> L-Glutamate + 4-Oxobutanoate  (cytosol)
   Genes: cue:CULC0102_2307

7. Glutamate-Ammonia Ligase (rxn19836_c), EC 6.3.1.2
   ATP + NH3 + L-Glutamate -> ADP + Phosphate + L-Glutamine + H+  (cytosol)
   Genes: cun:Cul210932_1654 or cpg:CP316_07445

8. GLUN (rxn30680_c), EC 3.5.1.2, 3.5.1.38, 6.3.5.4
   H2O + L-Glutamine -> NH3 + L-Glutamate  (cytosol)
   Genes: cuq:Cul210931_1195 or ftn:FTN_0171 or cuc:CULC809_01230 or haxi:HAALTHF_04080n

9. Glucosamine--Fructose-6-Phosphate Aminotransferase (Isomerizing) (rxn32371_c), EC 2.6.1.16
   L-Glutamine + D-fructose-6-phosphate <-> L-Glutamate + D-Glucosamine phosphate  (cytosol)
   Genes: cul:CULC22_01609

10. (S)-1-Pyrroline-5-Carboxylate:Nad+ Oxidoreductase (rxn00503_c), EC 1.5.1.12
   1-Pyrroline-5-carboxylate + 2 H2O + NAD <-> NADH + L-Glutamate + H+  (cytosol)

11. AS (rxn38046_c), EC 6.3.5.4
   H2O + ATP + L-Aspartate + L-Glutamine -> PPi + AMP + L-Glutamate + 2 H+ + L-Asparagine  (cytosol)
   Genes: cuq:Cul210931_1501

12. ASNN (rxn30618_c), EC 3.5.1.1, 3.5.1.38
   L-Asparagine + H2O -> NH3 + L-Aspartate  (cytosol)
   Genes: cul:CULC22_00418 or cue:CULC0102_1619

13. L-Aspartate ammonia-lyase (rxn00347_c), EC 3.5.1.38, 4.3.1.1
   L-Aspartate <-> NH3 + Fumarate  (cytosol)
   Genes: cuq:Cul210931_1108

14. 2-(Nomega-L-arginino)succinate arginine-lyase (fumarate-forming) (rxn27716_c), EC 4.3.2.1
   L-Argininosuccinate <-> L-Arginine + Fumarate  (cytosol)
   Genes: cuq:Cul210931_1017

15. ARGSS (rxn27717_c), EC 6.3.4.5
   ATP + L-Aspartate + Citrulline -> PPi + AMP + 2 H+ + L-Argininosuccinate  (cytosol)
   Genes: cul:CULC22_01025

16. Succinate-Semialdehyde Dehydrogenase (Nad(P)+) (rxn32195_c), EC 1.2.1.16, 1.2.1.79
   4-Oxobutanoate + H2O + NADP <-> NADPH + Succinate + 2 H+  (cytosol)
   Genes: cul:CULC22_02312 or cul:CULC22_02309 or cul:CULC22_00695 or cue:CULC0102_2154

17. Succinate-semialdehyde dehydrogenase (rxn31894_c), EC 1.2.1.16, 1.2.1.24
   H2O + NAD + 4-Oxobutanoate <-> NADH + Succinate + 2 H+  (cytosol)
   Genes: cul:CULC22_02312 or cul:CULC22_02309 or cul:CULC22_00695 or cue:CULC0102_2154

18. 2-Oxosuccinamate amidohydrolase (rxn24177_c), EC 3.5.1.-, 3.5.1.3
   2-Oxosuccinamate + H2O <-> NH3 + Oxaloacetate  (cytosol)
   Genes: psyh:D0S48_03255 or hgn:E6W36_08880

Genes: cuq:Cul210931_1108, cuq:Cul210931_1017, cul:CULC22_02312, cul:CULC22_02309, cul:CULC22_00695, cue:CULC0102_2154, cul:CULC22_00418, cue:CULC0102_1619, cuq:Cul210931_1195, ftn:FTN_0171, cuc:CULC809_01230, haxi:HAALTHF_04080n, cuq:Cul210931_1501, tna:CTN_0818, cul:CULC22_01459, cuc:CULC809_01444, psyh:D0S48_03255, hgn:E6W36_08880, cun:Cul210932_1654, cpg:CP316_07445, cul:CULC22_01025, cue:CULC0102_2146, cue:CULC0102_2307, cul:CULC22_01609